561180.13 (emmamglass/ProbioticsAndWomensHealth): D-Glutamine and D-glutamate metabolism
Organism: Bifidobacterium gallicum DSM 20093 = LMG 11596
4 reactions and 5 genes.
The model file names no subsystems; reactions are grouped by the subsystem or pathway that their identifiers have in BiGG, VMH, KEGG or MetaCyc, so a group may be only a fragment of its pathway.
The model names genes by KEGG entries, such as bcho:BcFMB_00110. These are probably homologs, not this organism's own genes.

1. UDP-N-acetylmuramate:L-alanine ligase (ADP-forming), EC 6.3.2.8
   UDP-MurNAc + ATP + L-Alanine -> UDP-N-acetylmuramoyl-L-alanine + ADP + Phosphate + H+  (cytosol)
   Genes: bcho:BcFMB_00110 or paus:NCTC13651_01870

2. UDP-N-acetylmuramoyl-L-alanine:D-glutamate ligase(ADP-forming), EC 6.3.2.9
   UDP-N-acetylmuramoyl-L-alanine + ATP + D-Glutamate -> UDP-N-acetylmuramoyl-L-alanyl-D-glutamate + ADP + Phosphate + H+  (cytosol)
   Genes: badl:BADO_1153

3. Glutamate Racemase, EC 5.1.1.3
   L-Glutamate <-> D-Glutamate  (cytosol)
   Genes: badl:BADO_1320

4. D-Glutamate Hydro-Lyase (Cyclizing; 5-Oxo-D-Proline-Forming), EC 4.2.1.48
   D-Glutamate <-> 5-Oxo-D-proline + H2O  (cytosol)
   Genes: banl:BLAC_00730